mCADRE_iMiceBrain (BaloniLab/iMiceBrain): Inositol phosphate metabolism
Organism: Mus musculus
35 reactions and 88 genes.

1. Myo Inositol 1 phosphate synthase (MI1PS), EC 5.5.1.4
   D-Glucose 6-Phosphate => 1D-Myo-Inositol 1-Phosphate  (cytoplasm)
   Genes: Isyna1

2. Myo-inositol 1-phosphatase (MI1PP), EC 3.1.3.25
   H2O + 1D-Myo-Inositol 1-Phosphate => Orthophosphate + Myo-Inositol  (cytoplasm)
   Genes: Impa1 or Impa2 or Mtmr1 or Mtmr2

3. Phosphatidylinositol 5-kinase (PIK5)
   ATP + 1-Phosphatidyl-1D-Myo-Inositol => ADP + H+ + 1-Phosphatidyl-1D-Myo-Inositol 5-Phosphate  (cytoplasm)
   Genes: Pip5k1a or Pip5k1c or Pip5k1b

4. Phosphatidylinositol-5-phosphate 4-kinase (PI5P4K)
   ATP + 1-Phosphatidyl-1D-Myo-Inositol 5-Phosphate => ADP + H+ + Phosphatidylinositol 4,5-Bisphosphate  (cytoplasm)
   Genes: Pi4ka or Pi4k2a or Pi4kb

5. Phosphatidylinositol 4,5-bisphosphate 3-kinase (PI45P3K)
   ATP + Phosphatidylinositol 4,5-Bisphosphate => ADP + H+ + 1-Phosphatidyl-1D-Myo-Inositol 3,4,5-Trisphosphate  (cytoplasm)
   Genes: (Pik3cb and Pik3r1) or (Pik3cd and Pik3r3) or (Pik3r2 and Pik3ca) or (Pik3cd and Pik3r1) or (Pik3r2 and Pik3cb) or (Pik3r1 and Pik3ca) or (Hcst and Pik3cg) or (Pik3r5 and Pik3cg) or (Pik3r1 and Pik3cd) or (Pik3ca and Pik3r1) or (Pik3ca and Pik3r3) or (Pik3cb and Pik3r3) or (Pik3cd and Pik3r2) or (Pik3r1 and Pik3cb)

6. Phosphatidylinositol-3,4,5-trisphosphate 5-phosphatase (PI345P5P)
   H2O + 1-Phosphatidyl-1D-Myo-Inositol 3,4,5-Trisphosphate => Orthophosphate + 1-Phosphatidyl-1D-Myo-Inositol 3,4-Bisphosphate  (cytoplasm)
   Genes: Inpp5b or Inpp5j or Inpp5d or Inppl1 or Synj2 or Inpp5e or Synj1 or Inpp5a

7. Phosphatidylinositol 3,4-bisphosphate 5-kinase (PI34P5K)
   ATP + 1-Phosphatidyl-1D-Myo-Inositol 3,4-Bisphosphate => ADP + H+ + 1-Phosphatidyl-1D-Myo-Inositol 3,4,5-Trisphosphate  (cytoplasm)
   Genes: Pip5k1a or Pip5k1c or Pip5k1b

8. 1-Phosphatidyl-1D-Myo-Inositol-3, 4-Bisphosphate 4-Phosphohydrolase (HMR_6549)
   H2O + 1-Phosphatidyl-1D-Myo-Inositol 3,4-Bisphosphate => Orthophosphate + 1-Phosphatidyl-1D-Myo-Inositol 3-Phosphate  (cytoplasm)
   Genes: Inpp4a or Inpp4b

9. Phosphatidylinositol 3-phosphate 4-kinase (PI3P4K)
   ATP + 1-Phosphatidyl-1D-Myo-Inositol 3-Phosphate => ADP + H+ + 1-Phosphatidyl-1D-Myo-Inositol 3,4-Bisphosphate  (cytoplasm)
   Genes: Pi4k2a or Pi4ka or Pip5k1a or Pip5k1c or Pip5k1b or Pi4kb

10. Phosphatidylinositol 3-phosphate 5-kinase (PI3P5K)
   ATP + 1-Phosphatidyl-1D-Myo-Inositol 3-Phosphate => ADP + H+ + 1-Phosphatidyl-1D-Myo-Inositol 3,5-Bisphosphate  (cytoplasm)
   Genes: Pip5k1a or Pip5k1c or Pip5k1b

11. HMR 6545 (HMR_6545)
   H2O + 1-Phosphatidyl-1D-Myo-Inositol 3,5-Bisphosphate => Orthophosphate + 1-Phosphatidyl-1D-Myo-Inositol 3-Phosphate  (cytoplasm)
   Genes: Mtmr7 or Phpt1 or Mtmr1 or Mtmr2 or Mtmr6 or Tns2 or Nt5dc3 or Fig4 or Plppr5 or Nt5c or Sgpp1 or Ctdspl2 or Ptprq or Dusp11 or Ptpdc1 or Plpp7 or Sgpp2 or Mtmr14 or Inppl1 or Pmpca or Inpp5f or Nt5m or Plpp6 or Sacm1l or Mdp1

12. 1-Phosphatidylinositol-4-Phosphate 5-Kinase (HMR_6595)
   ATP + 1-Phosphatidyl-1D-Myo-Inositol 3,5-Bisphosphate => ADP + H+ + 1-Phosphatidyl-1D-Myo-Inositol 3,4,5-Trisphosphate  (cytoplasm)
   Genes: Pip5k1b or Pip5k1a or Pip5kl1 or Pip5k1c

13. Phosphatidylinositol-4,5-bisphosphate 5-phosphatase (PI45P5P)
   H2O + Phosphatidylinositol 4,5-Bisphosphate => Orthophosphate + 1-Phosphatidyl-1D-Myo-Inositol 4-Phosphate  (cytoplasm)
   Genes: Synj1 or Inpp5e or Ocrl or Synj2 or Inpp5b

14. Phosphatidylinositol 4-phosphate phospholipase C (PI4PLC)
   H2O + 1-Phosphatidyl-1D-Myo-Inositol 4-Phosphate => H+ + Diglyceride + (1R,2R,3R,4R,5R,6S)-2,3,5,6-Tetrahydroxy-4-(Phosphonatooxy)Cyclohexyl Phosphate  (cytoplasm)
   Genes: Plcb1 or Plce1 or Plch2 or Plcd3 or Plcz1 or Plch1 or Plcl1 or Plcb3 or Plcd1 or Plcxd2 or Plcb4 or Plcg1 or Plcg2 or Plcb2 or Plcd4

15. D-myo-Inositol-1,4-bisphosphate 1-phosphohydrolase (MI14PP), EC 3.1.3.57
   H2O + (1R,2R,3R,4R,5R,6S)-2,3,5,6-Tetrahydroxy-4-(Phosphonatooxy)Cyclohexyl Phosphate => Orthophosphate + 1D-Myo-Inositol 4-Phosphate  (cytoplasm)
   Genes: Inpp1

16. 1D-myo-Inositol 4-phosphate phosphohydrolase (MI4PP), EC 3.1.3.25
   H2O + 1D-Myo-Inositol 4-Phosphate => Orthophosphate + Myo-Inositol  (cytoplasm)
   Genes: Impa1 or Impa2

17. Phosphatidylinositol 4-phosphate 3-kinase (PI4P3K)
   ATP + 1-Phosphatidyl-1D-Myo-Inositol 4-Phosphate => ADP + H+ + 1-Phosphatidyl-1D-Myo-Inositol 3,4-Bisphosphate  (cytoplasm)
   Genes: (Pik3cb and Pik3r1) or (Pik3r2 and Pik3ca) or (Pik3cd and Pik3r2) or Pik3c2b or Pik3c2a or (Pik3cd and Pik3r3) or (Pik3cd and Pik3r1) or (Pik3cb and Pik3r3) or (Pik3r1 and Pik3ca) or Pik3c2g or (Pik3r2 and Pik3cb) or (Pik3r5 and Pik3cg) or (Pik3r1 and Pik3cd) or (Pik3ca and Pik3r3) or (Pik3ca and Pik3r1) or (Hcst and Pik3cg) or (Pik3r1 and Pik3cb)

18. Phosphatidylinositol 4,5-bisphosphate phospholipase C (PI45PLC)
   H2O + Phosphatidylinositol 4,5-Bisphosphate => H+ + Diglyceride + 1D-Myo-Inositol 1,4,5-Trisphosphate  (cytoplasm)
   Genes: Plcb1 or Plcg2 or Plch2 or Plcd3 or Plcz1 or Plcd4 or Plcb2 or Plcg1 or Plce1 or Plcd1 or Plcb4 or Plcb3 or Plcl1 or Plcxd2 or Plch1

19. Inositol-1,4,5-trisphosphate 3-kinase (MI145PK)
   ATP + 1D-Myo-Inositol 1,4,5-Trisphosphate => ADP + H+ + 1D-Myo-Inositol 1,3,4,5-Tetrakisphosphate  (cytoplasm)
   Genes: Itpka or Itpkc or Itpkb

20. D-myo-Inositol 1,3,4,5-tetrakisphosphate 5-phosphohydrolase (MI1345PP)
   H2O + 1D-Myo-Inositol 1,3,4,5-Tetrakisphosphate => Orthophosphate + 1D-Myo-Inositol 1,3,4-Trisphosphate  (cytoplasm)
   Genes: Inpp5d or Synj1 or Inppl1 or Inpp5j or Inpp5b or Inpp5e or Inpp5a

21. D-myo-Inositol 1,3,4-trisphosphate 1-phosphohydrolase (MI134PP), EC 3.1.3.57
   H2O + 1D-Myo-Inositol 1,3,4-Trisphosphate => Orthophosphate + 1D-Myo-Inositol 3,4-Bisphosphate  (cytoplasm)
   Genes: Inpp1

22. D-myo-Inositol-3,4-bisphosphate 4-phosphohydrolase (MI34PP), EC 3.1.3.66
   H2O + 1D-Myo-Inositol 3,4-Bisphosphate => Orthophosphate + 1D-Myo-Inositol 3-Phosphate  (cytoplasm)
   Genes: Inpp4a or Inpp4b

23. 1D-myo-Inositol 3-phosphate phosphohydrolase (MI3PP), EC 3.1.3.25
   H2O + 1D-Myo-Inositol 3-Phosphate => Orthophosphate + Myo-Inositol  (cytoplasm)
   Genes: Impa1 or Impa2

24. D-myo-Inositol 1,3,4,5-tetrakisphosphate 3-phosphohydrolase (MITKP)
   H2O + 1D-Myo-Inositol 1,3,4,5-Tetrakisphosphate => Orthophosphate + 1D-Myo-Inositol 1,4,5-Trisphosphate  (cytoplasm)
   Genes: Minpp1

25. D-myo-Inositol-1,4,5-trisphosphate 5-phosphohydrolase (MI145PP)
   H2O + 1D-Myo-Inositol 1,4,5-Trisphosphate => Orthophosphate + (1R,2R,3R,4R,5R,6S)-2,3,5,6-Tetrahydroxy-4-(Phosphonatooxy)Cyclohexyl Phosphate  (cytoplasm)
   Genes: Inpp5d or Synj1 or Inppl1 or Inpp5j or Inpp5b or Inpp5e or Inpp5a

26. Phosphatidylinositol-5-phosphate 3-kinase (PI5P3K)
   ATP + 1-Phosphatidyl-1D-Myo-Inositol 5-Phosphate => ADP + H+ + 1-Phosphatidyl-1D-Myo-Inositol 3,5-Bisphosphate  (cytoplasm)
   Genes: (Pik3r1 and Pik3cb) or (Pik3r5 and Pik3cg) or (Pik3r1 and Pik3ca) or (Pik3cd and Pik3r1) or Pik3c2b or Pik3c2a or (Pik3cd and Pik3r2) or (Pik3r1 and Pik3cd) or (Pik3r2 and Pik3cb) or (Pik3ca and Pik3r1) or Pik3c2g or (Pik3ca and Pik3r3) or (Pik3cb and Pik3r1) or (Hcst and Pik3cg) or (Pik3cb and Pik3r3) or (Pik3r2 and Pik3ca) or Pik3c3 or (Pik3cd and Pik3r3)

27. Phosphatidylinositol phospholipase C (PIPLC)
   H2O + 1-Phosphatidyl-1D-Myo-Inositol => H+ + Diglyceride + 1D-Myo-Inositol 1-Phosphate  (cytoplasm)
   Genes: Plcb1 or Plcg2 or Plch1 or Plcd3 or Plcz1 or Plcd4 or Plch2 or Plcg1 or Plce1 or Plcxd2 or Plcb4 or Plcb3 or Plcl1 or Plcb2 or Plcd1

28. 5-diphosphoinositol-1,2,3,4,6-pentakisphosphate diphosphohydrolase, nuclear (PMI12346PHn), EC 3.6.1.52
   H2O + 5-Diphosphoinositol Pentakisphosphate => H+ + Myo-Inositol Hexakisphosphate + Orthophosphate  (nucleus)
   Genes: Ip6k2 or Ip6k1 or Ip6k3

29. 1D-myo-inositol-3-phosphate lyase (isomerizing) (MI3PS), EC 5.5.1.4
   D-Glucose 6-Phosphate => 1D-Myo-Inositol 3-Phosphate  (cytoplasm)
   Genes: Isyna1

30. 5 diphosphoinositol 1 2 3 4 6 pentakisphosphate synthase (PMI12346PS), EC 2.7.4.21
   ATP + Myo-Inositol Hexakisphosphate => ADP + 5-Diphosphoinositol Pentakisphosphate  (cytoplasm)
   Genes: Ip6k2 or Ppip5k2 or Ip6k3 or Ppip5k1 or Ip6k1

31. HMR 8395 (HMR_8395)
   Phosphatidylethanolamine + Phosphoethanolaminyl-Trimannosyl-Glucosaminyl-Acylphosphatidylinositol (H6) => (Phosphoethanolaminyl-Mannosyl),(Phosphoethanolaminyl)-Dimannosyl-Glucosaminyl-Acylphosphatidylinositol (H7) + 1,2-Diacylglycerol-Ld-Pe-Pool  (endoplasmic_reticulum)
   Genes: Pigf or Pigg

32. HMR 8397 (HMR_8397)
   Phosphatidylethanolamine + Phosphoethanolaminyl-Trimannosyl-Glucosaminyl-Acylphosphatidylinositol (H6) => (Phosphoethanolaminyl-Dimannosyl),(Phosphoethanolaminyl)-Mannosyl-Glucosaminyl-Acylphosphatidylinositol (H7) + 1,2-Diacylglycerol-Ld-Pe-Pool  (endoplasmic_reticulum)
   Genes: Pign

33. Phosphatidylinositol 3-kinase (PIK3)
   ATP + 1-Phosphatidyl-1D-Myo-Inositol => ADP + H+ + 1-Phosphatidyl-1D-Myo-Inositol 3-Phosphate  (cytoplasm)
   Genes: (Pik3r1 and Pik3cb) or (Pik3r5 and Pik3cg) or (Pik3ca and Pik3r1) or (Pik3cd and Pik3r1) or Pik3c2b or Pik3c2a or (Pik3cd and Pik3r2) or (Pik3r1 and Pik3cd) or (Pik3r2 and Pik3cb) or Pik3c2g or (Pik3ca and Pik3r3) or (Pik3cb and Pik3r1) or (Hcst and Pik3cg) or (Pik3cb and Pik3r3) or (Pik3r2 and Pik3ca) or Pik3c3 or (Pik3cd and Pik3r3) or (Pik3r1 and Pik3ca)

34. Phosphatidylinositol-3, 4, 5-Trisphosphate 3-Phosphatase (HMR_6584)
   H2O + 1-Phosphatidyl-1D-Myo-Inositol 5-Phosphate => Orthophosphate + 1-Phosphatidyl-1D-Myo-Inositol  (Golgi)
   Genes: Tpte or Pten

35. 1-Phosphatidylinositol-4-Phosphate 5-Kinase (HMR_6580)
   ATP + 1-Phosphatidyl-1D-Myo-Inositol => H+ + ADP + 1-Phosphatidyl-1D-Myo-Inositol 5-Phosphate  (Golgi)
   Genes: Pip5k1b or Pip5k1a or Pip5kl1 or Pip5k1c